bin_19 (msysbio/microbetag): Secondary transporters
Organism: an organism or community that the file does not name
4 reactions and 2 genes.
The model file names no subsystems; reactions are grouped by the subsystem or pathway that their identifiers have in BiGG, VMH, KEGG or MetaCyc, so a group may be only a fragment of its pathway.

- 4-aminobenzoate-glutamate [extracellular space] + H+ [extracellular space] => 4-aminobenzoate-glutamate [cytosol] + H+ [cytosol]. ABG4t2, no gene assigned.
- Chorismate [extracellular space] + H+ [extracellular space] => Chorismate [cytosol] + H+ [cytosol]. Chorismate transport inout via proton symport, no gene assigned.
- 2-Dehydro-3-deoxy-D-gluconate [extracellular space] + H+ [extracellular space] => 2-Dehydro-3-deoxy-D-gluconate [cytosol] + H+ [cytosol]. 2-dehydro-3-deoxy-D-gluconate transport via proton symport, reversible, no gene assigned.
- H+ [extracellular space] + Sodium [extracellular space] => H+ [cytosol] + Sodium [cytosol]. NAt6, encoded by c_000000000045_16706_18193__ or c_000000000255_62286_63842__.